A KEGG organism pathway
Organism: Prionailurus viverrinus (fishing cat) (Eukaryotes > Animals > Mammals > Carnivora) (part 2 of 3)
Projected from a reference pathway through KEGG orthologs, so not all of it need apply to this organism.

Further reactions
  Pyruvate <=> Acetyl-CoA. Pyruvate + CoA + NAD+ <=> Acetyl-CoA + CO2 + NADH + H+ (R00209, EC 1.2.1.104). Catalysed by pyruvate dehydrogenase E1 component subunit alpha: PDHA1 (125157150), PDHA2 (125164108); pyruvate dehydrogenase E1 component subunit beta: PDHB (125161235); dihydrolipoyl dehydrogenase: DLD; pyruvate dehydrogenase E2 component (dihydrolipoyllysine-residue acetyltransferase): DLAT (125176280).
  Oxaloacetate <=> Phosphoenolpyruvate. GTP + Oxaloacetate <=> GDP + Phosphoenolpyruvate + CO2 (R00431, EC 4.1.1.32). Catalysed by phosphoenolpyruvate carboxykinase (GTP): PCK1 (125162375), PCK2 (125167656).
  Oxaloacetate <=> Phosphoenolpyruvate. ITP + Oxaloacetate <=> IDP + Phosphoenolpyruvate + CO2 (R00726, EC 4.1.1.32). Catalysed by phosphoenolpyruvate carboxykinase (GTP): PCK1, PCK2.
  Sinapyl alcohol <=> Syringyl lignin (R03919, EC 1.11.1.7). Catalysed by peroxiredoxin 6: PRDX6 (125155249).
  3,4-Dihydroxy-L-phenylalanine <=> Dopamine. 3,4-Dihydroxy-L-phenylalanine <=> Dopamine + CO2 (R02080, EC 4.1.1.28). Catalysed by aromatic-L-amino-acid/L-tryptophan decarboxylase: DDC.
  Dopamine <=> 3,4-Dihydroxyphenylacetaldehyde. Dopamine + H2O + Oxygen <=> 3,4-Dihydroxyphenylacetaldehyde + Ammonia + Hydrogen peroxide (R04300, EC 1.4.3.21, 1.4.3.4). Catalysed by monoamine oxidase: 125157308, MAOB (125157821); primary-amine oxidase: 125158574, AOC2 (125158592), 125158723.
  L-Tyrosine <=> 3-(4-Hydroxyphenyl)pyruvate. L-Tyrosine + H2O + Oxygen <=> 3-(4-Hydroxyphenyl)pyruvate + Ammonia + Hydrogen peroxide (R00729, EC 1.4.3.2). Catalysed by L-amino-acid oxidase: IL4I1 (125153669), 125171765.
  L-Tyrosine <=> 3,4-Dihydroxy-L-phenylalanine. L-Tyrosine + Oxygen <=> 3,4-Dihydroxy-L-phenylalanine + H2O (R00731, EC 1.14.18.1). Catalysed by tyrosinase: TYR (125146819).
  L-Tyrosine <=> 3-(4-Hydroxyphenyl)pyruvate. L-Tyrosine + 2-Oxoglutarate <=> 3-(4-Hydroxyphenyl)pyruvate + L-Glutamate (R00734, EC 2.6.1.1, 2.6.1.5). Catalysed by tyrosine aminotransferase: TAT; aspartate aminotransferase, cytoplasmic: GOT1, GOT1L1; aspartate aminotransferase, mitochondrial: GOT2.
  L-Tyrosine <=> Tyramine. L-Tyrosine <=> Tyramine + CO2 (R00736, EC 4.1.1.28). Catalysed by aromatic-L-amino-acid/L-tryptophan decarboxylase: DDC.
  Tyramine <=> Dopamine. Tyramine + Oxygen + NADH + H+ <=> Dopamine + NAD+ + H2O (R02383, EC 1.14.18.1). Catalysed by tyrosinase: TYR.
  L-Tyrosine <=> 3,4-Dihydroxy-L-phenylalanine. L-Tyrosine + Tetrahydrobiopterin + Oxygen <=> 3,4-Dihydroxy-L-phenylalanine + 4a-Hydroxytetrahydrobiopterin (R07212, EC 1.14.16.2). Catalysed by tyrosine 3-monooxygenase: TH (125146679).
  Coniferyl alcohol <=> Guaiacyl lignin (R02596, EC 1.11.1.7). Catalysed by peroxiredoxin 6: PRDX6.
  4-Coumaryl alcohol <=> p-Hydroxyphenyl lignin (R04007, EC 1.11.1.7). Catalysed by peroxiredoxin 6: PRDX6.
  Dimethylallyl diphosphate <=> tRNA containing 6-isopentenyladenosine. Dimethylallyl diphosphate + tRNA adenine <=> Diphosphate + tRNA containing 6-isopentenyladenosine (R01122, EC 2.5.1.75). Catalysed by tRNA dimethylallyltransferase: TRIT1 (125172661).
  Menaquinone <=> Menaquinol. Menaquinone + H+ + NADH <=> Menaquinol + NAD+ (R02964, EC 1.6.5.2). Catalysed by NAD(P)H dehydrogenase (quinone): NQO1 (125153322).
  Menaquinol <=> 2,3-Epoxymenaquinone. 2,3-Epoxymenaquinone + Gla protein + H2O <=> Menaquinol + Gla protein precursor + CO2 + Oxygen (R09991, EC 4.1.1.90). Catalysed by vitamin K-dependent gamma-carboxylase: GGCX (125161931).
  Menaquinone <=> 2,3-Epoxymenaquinone. 2,3-Epoxymenaquinone + Dithiothreitol <=> Menaquinone + Oxidized dithiothreitol + H2O (R09992, EC 1.17.4.4). Catalysed by vitamin-K-epoxide reductase (warfarin-sensitive): VKORC1 (125153945), VKORC1L1 (125154529).
  Phylloquinol <=> Phylloquinone. Phylloquinone + NADH + H+ <=> Phylloquinol + NAD+ (R03816, EC 1.6.5.2). Catalysed by NAD(P)H dehydrogenase (quinone): NQO1.
  Phylloquinone <=> Vitamin K1 epoxide. Phylloquinone + Oxidized dithiothreitol + H2O <=> Vitamin K1 epoxide + Dithiothreitol (R03511, EC 1.17.4.4). Catalysed by vitamin-K-epoxide reductase (warfarin-sensitive): VKORC1, VKORC1L1.
  Phylloquinol <=> Vitamin K1 epoxide. Gla protein + Vitamin K1 epoxide + H2O <=> Gla protein precursor + Phylloquinol + CO2 + Oxygen (R05144, EC 4.1.1.90). Catalysed by vitamin K-dependent gamma-carboxylase: GGCX.
  L-Histidine <=> Histamine. L-Histidine <=> Histamine + CO2 (R01167, EC 4.1.1.22). Catalysed by histidine decarboxylase: HDC (125169067).
  2-Oxoglutarate <=> Succinyl-CoA. 2-Oxoglutarate + CoA + NAD+ <=> Succinyl-CoA + CO2 + NADH + H+ (R08549, EC 1.2.1.105). Catalysed by 2-oxoglutarate dehydrogenase E1 component: OGDHL (125148403), OGDH (125160141); dihydrolipoyl dehydrogenase: DLD; 2-oxoglutarate dehydrogenase E2 component (dihydrolipoamide succinyltransferase): DLST (125168716).
  L-Glutamate <=> L-Glutamyl 5-phosphate. ATP + L-Glutamate <=> ADP + L-Glutamyl 5-phosphate (R00239, EC 2.7.2.11). Catalysed by delta-1-pyrroline-5-carboxylate synthetase: ALDH18A1 (125148035).
  L-Glutamate <=> N-Acetyl-L-glutamate. Acetyl-CoA + L-Glutamate <=> CoA + N-Acetyl-L-glutamate (R00259, EC 2.3.1.1). Catalysed by N-acetylglutamate synthase: NAGS (125158698).
  Uroporphyrinogen I <=> Coproporphyrinogen I. Uroporphyrinogen I <=> Coproporphyrinogen I + 4 CO2 (R04972, EC 4.1.1.37). Catalysed by uroporphyrinogen decarboxylase: UROD.
  Coproporphyrinogen III <=> Coproporphyrin III. Coproporphyrinogen III + 3 Oxygen <=> Coproporphyrin III + 3 Hydrogen peroxide (R04178, EC 1.3.3.15). Catalysed by protoporphyrinogen/coproporphyrinogen III oxidase: PPOX.
  Heme <=> Biliverdin. Heme + 3 [Reduced NADPH---hemoprotein reductase] + 3 Oxygen <=> Biliverdin + CO + Fe2+ + 3 [Oxidized NADPH---hemoprotein reductase] + 3 H2O (R00311, EC 1.14.14.18). Catalysed by heme oxygenase 1: HMOX1 (125171138); heme oxygenase 2: HMOX2 (125154254).
  Heme <=> Heme O. Heme + H2O + trans,trans-Farnesyl diphosphate <=> Heme O + Diphosphate (R07411, EC 2.5.1.141). Catalysed by heme o synthase: 125151365.
  Heme O <=> Heme A. Heme O + H2O + 2 Acceptor <=> Heme A + 2 Reduced acceptor (R07412, EC 1.17.99.9). Catalysed by heme a synthase: COX15 (125147699).
  3-Phospho-D-glycerate <=> 3-Phospho-D-glyceroyl phosphate. ATP + 3-Phospho-D-glycerate <=> ADP + 3-Phospho-D-glyceroyl phosphate (R01512, EC 2.7.2.3). Catalysed by phosphoglycerate kinase: PGK1 (125157636), PGK2 (125165678).
  3-Phospho-D-glycerate <=> 3-Phosphonooxypyruvate. 3-Phospho-D-glycerate + NAD+ <=> 3-Phosphonooxypyruvate + NADH + H+ (R01513, EC 1.1.1.95). Catalysed by D-3-phosphoglycerate dehydrogenase / 2-oxoglutarate reductase: PHGDH (125173560).
  L-Serine <=> Pyruvate. L-Serine <=> Pyruvate + Ammonia (R00220, EC 4.3.1.17, 4.3.1.19). Catalysed by L-serine/L-threonine ammonia-lyase: SDS (125149107), SDSL (125149475).
  L-Serine <=> O-Phospho-L-serine. O-Phospho-L-serine + H2O <=> L-Serine + Orthophosphate (R00582, EC 3.1.3.3). Catalysed by phosphoserine phosphatase: PSPH (125154745).
  O-Phospho-L-serine <=> 3-Phosphonooxypyruvate. O-Phospho-L-serine + 2-Oxoglutarate <=> 3-Phosphonooxypyruvate + L-Glutamate (R04173, EC 2.6.1.52). Catalysed by phosphoserine aminotransferase: PSAT1 (125150729).
  L-Serine <=> L-Cysteine. L-Serine + Hydrogen sulfide <=> L-Cysteine + H2O (R00891, EC 4.2.1.22). Catalysed by cystathionine beta-synthase: CBS (125159103).
  L-Serine <=> L-Cystathionine. L-Serine + L-Homocysteine <=> L-Cystathionine + H2O (R01290, EC 4.2.1.22). Catalysed by cystathionine beta-synthase: CBS.
  L-Cystathionine <=> L-Cysteine. L-Cystathionine + H2O <=> L-Cysteine + Ammonia + 2-Oxobutanoate (R01001, EC 4.4.1.1). Catalysed by cystathionine gamma-lyase: CTH (125173980).
  L-Cystathionine <=> L-Homocysteine. L-Cystathionine + H2O <=> L-Homocysteine + Ammonia + Pyruvate (R01286, EC 4.4.1.13). Catalysed by kynurenine---oxoglutarate transaminase / cysteine-S-conjugate beta-lyase / glutamine---phenylpyruvate transaminase: KYAT1 (125150971), KYAT3 (125172681).
  L-Homocysteine <=> L-Methionine. 5-Methyltetrahydrofolate + L-Homocysteine <=> Tetrahydrofolate + L-Methionine (R00946, EC 2.1.1.13). Catalysed by 5-methyltetrahydrofolate--homocysteine methyltransferase: MTR (125147702).
  2-Oxo-5-methylthiopentanoic acid <=> Homomethionine. 2-Oxo-5-methylthiopentanoic acid + L-Amino acid <=> Homomethionine + 2-Oxo acid (R08622, EC 2.6.1.-). Catalysed by branched-chain amino acid aminotransferase: BCAT2, BCAT1.
  L-Homocysteine <=> L-Methionine. Betaine + L-Homocysteine <=> N,N-Dimethylglycine + L-Methionine (R02821, EC 2.1.1.5). Catalysed by betaine-homocysteine S-methyltransferase: 125161206.
  L-Homocysteine <=> L-Methionine. S-Methyl-L-methionine + L-Homocysteine <=> 2 L-Methionine (R11063, EC 2.1.1.10). Catalysed by homocysteine S-methyltransferase: 125172164.
  D-Glycerate <=> 2-Phospho-D-glycerate. D-Glycerate + ATP <=> 2-Phospho-D-glycerate + ADP (R08572, EC 2.7.1.165). Catalysed by glycerate 2-kinase: GLYCTK (125155820).
  2-Phospho-D-glycerate <=> Phosphoenolpyruvate. 2-Phospho-D-glycerate <=> Phosphoenolpyruvate + H2O (R00658, EC 4.2.1.11). Catalysed by enolase 1/2/3: ENO3 (125151246), ENO2 (125171160), ENO1 (125172856); enolase 4: ENO4 (125147863).
  2-Phospho-D-glycerate <=> 3-Phospho-D-glycerate (R01518, EC 5.4.2.11). Catalysed by 2,3-bisphosphoglycerate-dependent phosphoglycerate mutase: PGAM1 (125148053), PGAM2 (125158395), 125171516; bisphosphoglycerate/phosphoglycerate mutase: BPGM (125160935).
  Ammonia <=> L-Glutamine. L-Glutamine + H2O <=> L-Glutamate + Ammonia (R00256, EC 3.5.1.2, 6.3.5.5). Catalysed by glutaminase: GLS2 (125170446), GLS (125173415); carbamoyl-phosphate synthase / aspartate carbamoyltransferase / dihydroorotase: CAD.
  L-Proline <=> (S)-1-Pyrroline-5-carboxylate. L-Proline + NAD+ <=> (S)-1-Pyrroline-5-carboxylate + NADH + H+ (R01248, EC 1.5.1.2). Catalysed by pyrroline-5-carboxylate reductase: PYCR1 (125152209), PYCR3 (125156701), PYCR2 (125159632).
  L-Proline <=> (S)-1-Pyrroline-5-carboxylate. L-Proline + NADP+ <=> (S)-1-Pyrroline-5-carboxylate + NADPH + H+ (R01251, EC 1.5.1.2). Catalysed by pyrroline-5-carboxylate reductase: PYCR1, PYCR3, PYCR2.
  L-Proline <=> (S)-1-Pyrroline-5-carboxylate. L-Proline + Quinone <=> (S)-1-Pyrroline-5-carboxylate + Hydroquinone (R01253, EC 1.5.5.2). Catalysed by proline dehydrogenase: PRODH (125149671).
  ATP + Glycerol <=> ADP + sn-Glycerol 3-phosphate (R00847, EC 2.7.1.30). Catalysed by glycerol kinase: GK (125157160), GK2 (125164041), 125165900.
  ATP + Glycerone <=> ADP + Glycerone phosphate (R01011, EC 2.7.1.29). Catalysed by triose/dihydroxyacetone kinase / FAD-AMP lyase (cyclizing): TKFC (125146815).
  ADP <=> ATP. ATP + H2O <=> ADP + Orthophosphate (R00086, EC 3.6.1.15, 3.6.1.5, 3.6.1.-). Catalysed by adenosinetriphosphatase: ENTPD2 (125149828); apyrase: ENTPD1 (125147694), ENTPD8 (125150554), ENTPD3 (125175586); nucleoside-triphosphatase: NTPCR (125148046), 125165793.
  ATP + 1-Acylglycerol <=> ADP + 1-Acyl-sn-glycerol 3-phosphate (R02757, EC 2.7.1.94). Catalysed by acylglycerol kinase: AGK (125152523).
  Links 1-Acylglycerol and Glycerol. 1-Acylglycerol + H2O <=> Glycerol + Fatty acid (R01351, EC 3.1.1.23). Catalysed by acylglycerol lipase: MGLL (125161062); abhydrolase domain-containing protein 16A: ABHD16A (125165430).
  Links Glycerol and D-Glyceraldehyde. Glycerol + NAD+ <=> D-Glyceraldehyde + NADH + H+ (R01036, EC 1.1.1.21). Catalysed by aldehyde reductase: AKR1B1 (125156488).
  Links D-Glyceraldehyde and D-Glycerate. D-Glyceraldehyde + NAD+ + H2O <=> D-Glycerate + NADH + H+ (R01752, EC 1.2.1.3). Catalysed by aldehyde dehydrogenase (NAD+): ALDH2, ALDH3A2, ALDH16A1; aldehyde dehydrogenase family 9 member A1: ALDH9A1; aldehyde dehydrogenase family 7 member A1: ALDH7A1.
  Links Glycerol and Triacylglycerol. Glycerol + Fatty acid <=> Triacylglycerol (R01350, EC 3.1.1.34). Catalysed by lipoprotein lipase: LPL (125164627).
  Links Triacylglycerol and 1,2-Diacyl-sn-glycerol. Triacylglycerol + H2O <=> 1,2-Diacyl-sn-glycerol + Fatty acid (R02250, EC 3.1.1.3). Catalysed by bile salt-stimulated lipase: CEL (125150520); patatin-like phospholipase domain-containing protein 3: PNPLA3 (125170050); pancreatic triacylglycerol lipase: PNLIP (125148015); pancreatic lipase-related protein 1: PNLIPRP1 (125148016); pancreatic lipase-related protein 2: 125148006; pancreatic lipase-related protein 3: PNLIPRP3 (125148199); gastric triacylglycerol lipase: LIPF (125148088); patatin-like phospholipase domain-containing protein 2: PNPLA2 (125176697); hepatic triacylglycerol lipase: LIPC (125168967); endothelial lipase: LIPG (125148590).
  1,2-Diacyl-sn-glycerol <=> Phosphatidate. Phosphatidate + H2O <=> 1,2-Diacyl-sn-glycerol + Orthophosphate (R02239, EC 3.1.3.4). Catalysed by phospholipid phosphatase: PLPP2 (125159747), PLPP1 (125163374), PLPP3 (125172547); phosphatidate phosphatase LPIN: LPIN2 (125149063), LPIN1 (125162221), LPIN3 (125162586); diacylglycerol diphosphate phosphatase / phosphatidate phosphatase: PLPP4 (125148018), PLPP5 (125163886).
  Phosphatidylserine <=> Phosphatidylethanolamine. Phosphatidylserine <=> Phosphatidylethanolamine + CO2 (R02055, EC 4.1.1.65). Catalysed by phosphatidylserine decarboxylase: PISD (125148738).
  Phosphatidylethanolamine <=> Phosphatidate. Phosphatidylethanolamine + H2O <=> Ethanolamine + Phosphatidate (R02051, EC 3.1.4.4). Catalysed by phospholipase D1/2: PLD2 (125151242), PLD1 (125174683); phospholipase D3/4: PLD3 (125152912), PLD4 (125168555).
  Phosphatidate <=> CDP-diacylglycerol. CTP + Phosphatidate <=> Diphosphate + CDP-diacylglycerol (R01799, EC 2.7.7.41). Catalysed by phosphatidate cytidylyltransferase: CDS2 (125162536), CDS1 (125164231).
  Phosphatidylcholine <=> Phosphatidate. Phosphatidylcholine + H2O <=> Phosphatidate + Choline (R01310, EC 3.1.4.4). Catalysed by phospholipase D1/2: PLD2, PLD1; phospholipase D3/4: PLD3, PLD4.
  Phosphatidate <=> 1-Acyl-sn-glycerol 3-phosphate. Phosphatidate + CoA <=> 1-Acyl-sn-glycerol 3-phosphate + Acyl-CoA (R02241, EC 2.3.1.51). Catalysed by lysophosphatidate acyltransferase: AGPAT2 (125150217), AGPAT1 (125165849); lysocardiolipin and lysophospholipid acyltransferase: LCLAT1 (125162199); lysophospholipid acyltransferase 1/2: MBOAT2 (125158320), MBOAT1 (125165394); lysophosphatidic acid acyltransferase / lysophosphatidylinositol acyltransferase: AGPAT3 (125159076), AGPAT4 (125165222); lysophosphatidiate acyltransferase: AGPAT5 (125163640).
  1,2-Diacyl-sn-glycerol <=> Phosphatidate. ATP + 1,2-Diacyl-sn-glycerol <=> ADP + Phosphatidate (R02240, EC 2.7.1.107). Catalysed by diacylglycerol kinase (ATP): DGKE (125151436), DGKK (125157283), DGKQ (125159157), DGKB (125160099), DGKI (125160819), DGKH (125166379), DGKA (125170845), DGKD (125172836), DGKG (125175682), DGKZ (125176299).
  Links Triacylglycerol and 1,2-Diacyl-sn-glycerol. Triacylglycerol + CoA <=> 1,2-Diacyl-sn-glycerol + Acyl-CoA (R02251, EC 2.3.1.20). Catalysed by diacylglycerol O-acyltransferase 1: DGAT1 (125156348); diacylglycerol O-acyltransferase 2: DGAT2 (125146977); 2-acylglycerol O-acyltransferase 3: MOGAT3 (125154720).
  Phosphatidylcholine <=> (9Z,12Z,15Z)-Octadecatrienoic acid. Phosphatidylcholine + H2O <=> 1-Acyl-sn-glycero-3-phosphocholine + (9Z,12Z,15Z)-Octadecatrienoic acid (R07859, EC 3.1.1.4). Catalysed by secretory phospholipase A2: PLA2G12B (125148430), PLA2G3 (125148862), PLA2G1B (125149347), 125154454, PLA2G12A (125163576), PLA2G2C (125171810), 125172728, 125172812, 125173197, PLA2G2F (125173848); phospholipase B1, membrane-associated: PLB1 (125162342); cytosolic phospholipase A2: PLA2G4A (125155750), PLA2G4E (125167867), PLA2G4F (125168236), PLA2G4D (125168350); calcium-independent phospholipase A2: PLA2G6 (125169896); HRAS-like suppressor 3: 125176962.
  Phosphatidylcholine <=> (9Z,12Z,15Z)-Octadecatrienoic acid. Phosphatidylcholine + H2O <=> 2-Acyl-sn-glycero-3-phosphocholine + (9Z,12Z,15Z)-Octadecatrienoic acid (R07860, EC 3.1.1.32). Catalysed by HRAS-like suppressor 3: 125176962.
  Phosphatidylethanolamine <=> 1,2-Diacyl-sn-glycerol. Phosphatidylethanolamine + H2O <=> 1,2-Diacyl-sn-glycerol + Ethanolamine phosphate (R02052, EC 3.1.4.62). Catalysed by sphingomyelin synthase / ceramide phosphoethanolamine synthase / phosphatidylethanolamine phospholipase C: SGMS1 (125147500), SGMS2 (125164450); ceramide phosphoethanolamine synthase / phosphatidylethanolamine phospholipase C: SAMD8 (125148065).
  Phosphatidylethanolamine <=> Phosphatidyl-N-methylethanolamine. S-Adenosyl-L-methionine + Phosphatidylethanolamine <=> S-Adenosyl-L-homocysteine + Phosphatidyl-N-methylethanolamine (R02056, EC 2.1.1.17). Catalysed by phosphatidylethanolamine/phosphatidyl-N-methylethanolamine N-methyltransferase: PEMT (125151447).
  Phosphatidyl-N-methylethanolamine <=> Phosphatidyl-N-dimethylethanolamine. S-Adenosyl-L-methionine + Phosphatidyl-N-methylethanolamine <=> S-Adenosyl-L-homocysteine + Phosphatidyl-N-dimethylethanolamine (R03424, EC 2.1.1.71). Catalysed by phosphatidylethanolamine/phosphatidyl-N-methylethanolamine N-methyltransferase: PEMT.
  Phosphatidyl-N-dimethylethanolamine <=> Phosphatidylcholine. S-Adenosyl-L-methionine + Phosphatidyl-N-dimethylethanolamine <=> S-Adenosyl-L-homocysteine + Phosphatidylcholine (R01320, EC 2.1.1.71). Catalysed by phosphatidylethanolamine/phosphatidyl-N-methylethanolamine N-methyltransferase: PEMT.
  Phosphatidylethanolamine <=> 1,2-Diacyl-sn-glycerol. CDP-ethanolamine + 1,2-Diacyl-sn-glycerol <=> CMP + Phosphatidylethanolamine (R02057, EC 2.7.8.1). Catalysed by ethanolaminephosphotransferase: SELENOI (125163086); choline/ethanolamine phosphotransferase: CEPT1 (125173009).
  Phosphatidylserine <=> Phosphatidylethanolamine. Phosphatidylethanolamine + L-Serine <=> Phosphatidylserine + Ethanolamine (R07376, EC 2.7.8.29). Catalysed by phosphatidylserine synthase 2: PTDSS2 (125146780).
  ADP <=> ATP. ATP + NDP <=> ADP + Nucleoside triphosphate (R00331, EC 2.7.4.6). Catalysed by nucleoside-diphosphate kinase: 125151833, 125151834, NME3 (125154365), NME4 (125154792), NME7 (125154990), 125158691, NME6 (125160102); adenylate/nucleoside-diphosphate kinase: AK9 (125166365).
  L-Ornithine <=> L-Glutamate 5-semialdehyde. L-Ornithine + 2-Oxoglutarate <=> L-Glutamate 5-semialdehyde + L-Glutamate (R00667, EC 2.6.1.13). Catalysed by ornithine--oxo-acid transaminase: OAT (125148149).
  L-Glutamate 5-semialdehyde <=> L-Glutamyl 5-phosphate. L-Glutamate 5-semialdehyde + Orthophosphate + NADP+ <=> L-Glutamyl 5-phosphate + NADPH + H+ (R03313, EC 1.2.1.41). Catalysed by delta-1-pyrroline-5-carboxylate synthetase: ALDH18A1.
  L-Ornithine <=> Putrescine. L-Ornithine <=> Putrescine + CO2 (R00670, EC 4.1.1.17). Catalysed by ornithine decarboxylase: ODC1 (125158294), 125171775.
  N-Methylputrescine <=> 1-Methylpyrrolinium. N-Methylputrescine + Oxygen + H+ <=> 1-Methylpyrrolinium + Hydrogen peroxide + Ammonia (R04027, EC 1.4.3.21). Catalysed by primary-amine oxidase: 125158574, AOC2, 125158723.
  S-Adenosylmethioninamine + Putrescine <=> Spermidine. S-Adenosylmethioninamine + Putrescine <=> 5'-Methylthioadenosine + Spermidine (R01920, EC 2.5.1.16). Catalysed by spermidine synthase: SRM (125172278).
  sn-Glycerol 3-phosphate <=> Glycerone phosphate. sn-Glycerol 3-phosphate + NAD+ <=> Glycerone phosphate + NADH + H+ (R00842, EC 1.1.1.8). Catalysed by glycerol-3-phosphate dehydrogenase (NAD+): GPD1 (125169949), GPD1L (125174908).
  sn-Glycerol 3-phosphate <=> Glycerone phosphate. sn-Glycerol 3-phosphate + FAD <=> Glycerone phosphate + FADH2 (R00848, EC 1.1.5.3). Catalysed by glycerol-3-phosphate dehydrogenase: GPD2 (125172538).
  sn-Glycerol 3-phosphate <=> 1-Acyl-sn-glycerol 3-phosphate. sn-Glycerol 3-phosphate + Acyl-CoA <=> 1-Acyl-sn-glycerol 3-phosphate + CoA (R00851, EC 2.3.1.15). Catalysed by glycerol-3-phosphate O-acyltransferase 1/2: GPAM (125148134), GPAT2 (125162575); glycerol-3-phosphate O-acyltransferase 3/4: GPAT4 (125164015), GPAT3 (125164346).
  D-Ribulose 5-phosphate <=> D-Xylulose 5-phosphate (R01529, EC 5.1.3.1). Catalysed by ribulose-phosphate 3-epimerase: RPE (125171833).
  4-Hydroxy-3-polyprenylbenzoate <=> 3,4-Dihydroxy-5-polyprenylbenzoate. 4-Hydroxy-3-polyprenylbenzoate + 2 Reduced [2Fe-2S] ferredoxin + Oxygen + 2 H+ <=> 3,4-Dihydroxy-5-polyprenylbenzoate + 2 Oxidized [2Fe-2S] ferredoxin + H2O (R08770, EC 1.14.15.45). Catalysed by 4-hydroxy-3-polyprenylbenzoate 5-hydroxylase / 2-methoxy-6-polyprenylphenol 4-hydroxylase: COQ6 (125169109).
  3,4-Dihydroxy-5-polyprenylbenzoate <=> 3-Methoxy-4-hydroxy-5-polyprenylbenzoate. 3,4-Dihydroxy-5-polyprenylbenzoate + S-Adenosyl-L-methionine <=> 3-Methoxy-4-hydroxy-5-polyprenylbenzoate + S-Adenosyl-L-homocysteine (R08771, EC 2.1.1.114). Catalysed by polyprenyldihydroxybenzoate methyltransferase / 3-demethylubiquinol 3-O-methyltransferase: COQ3 (125165442).
  3-Methoxy-4-hydroxy-5-polyprenylbenzoate <=> 2-Polyprenyl-6-methoxyphenol. 3-Methoxy-4-hydroxy-5-polyprenylbenzoate <=> 2-Polyprenyl-6-methoxyphenol + CO2 (R08772, EC 4.1.1.130). Catalysed by 4-hydroxy-3-methoxy-5-polyprenylbenzoate decarboxylase: COQ4 (125149985).
  2-Polyprenyl-6-methoxyphenol <=> 2-Polyprenyl-6-methoxy-1,4-benzoquinone. 2-Polyprenyl-6-methoxyphenol + Oxygen <=> 2-Polyprenyl-6-methoxy-1,4-benzoquinone + H2O (R08773, EC 1.14.13.-). Catalysed by 4-hydroxy-3-polyprenylbenzoate 5-hydroxylase / 2-methoxy-6-polyprenylphenol 4-hydroxylase: COQ6.
  2-Polyprenyl-6-methoxy-1,4-benzoquinone <=> 2-Polyprenyl-3-methyl-6-methoxy-1,4-benzoquinone. 2-Polyprenyl-6-methoxy-1,4-benzoquinone + S-Adenosyl-L-methionine <=> 2-Polyprenyl-3-methyl-6-methoxy-1,4-benzoquinone + S-Adenosyl-L-homocysteine (R08774). Catalysed by 2-methoxy-6-polyprenyl-1,4-benzoquinol methylase: COQ5.
  2-Polyprenyl-3-methyl-6-methoxy-1,4-benzoquinone <=> 2-Polyprenyl-3-methyl-5-hydroxy-6-methoxy-1,4-benzoquinone. 2-Polyprenyl-3-methyl-6-methoxy-1,4-benzoquinone + Reduced acceptor + Oxygen <=> 2-Polyprenyl-3-methyl-5-hydroxy-6-methoxy-1,4-benzoquinone + Acceptor + H2O (R08775, EC 1.14.13.-). Catalysed by 3-demethoxyubiquinol 3-hydroxylase: COQ7.
  2-Polyprenyl-3-methyl-5-hydroxy-6-methoxy-1,4-benzoquinone <=> Ubiquinone. 2-Polyprenyl-3-methyl-5-hydroxy-6-methoxy-1,4-benzoquinone + S-Adenosyl-L-methionine <=> Ubiquinone + S-Adenosyl-L-homocysteine (R08781, EC 2.1.1.64). Catalysed by polyprenyldihydroxybenzoate methyltransferase / 3-demethylubiquinol 3-O-methyltransferase: COQ3.
  2-Polyprenyl-3-methyl-6-methoxy-1,4-benzoquinone <=> 2-Polyprenyl-3-methyl-5-hydroxy-6-methoxy-1,4-benzoquinone. 2-Polyprenyl-3-methyl-6-methoxy-1,4-benzoquinone + NADH + Oxygen <=> 2-Polyprenyl-3-methyl-5-hydroxy-6-methoxy-1,4-benzoquinone + NAD+ + H2O (R13408, EC 1.14.13.253). Catalysed by 3-demethoxyubiquinone 3-hydroxylase (NADH): COQ7.
  D-Fructose 6-phosphate <=> D-Fructose 1,6-bisphosphate. ATP + D-Fructose 6-phosphate <=> ADP + D-Fructose 1,6-bisphosphate (R00756, EC 2.7.1.11). Catalysed by 6-phosphofructokinase 1: PFKL (125159098), PFKP (125159572), PFKM (125169658).
  D-Fructose 1,6-bisphosphate <=> Glycerone phosphate + D-Glyceraldehyde 3-phosphate (R01068, EC 4.1.2.13). Catalysed by fructose-bisphosphate aldolase, class I: ALDOB (125150268), ALDOC (125151547), ALDOA (125154683).
  D-Glyceraldehyde 3-phosphate <=> Glycerone phosphate (R01015, EC 5.3.1.1). Catalysed by triosephosphate isomerase (TIM): TPI1 (125171157).
  D-Glyceraldehyde 3-phosphate <=> 3-Phospho-D-glyceroyl phosphate. D-Glyceraldehyde 3-phosphate + Orthophosphate + NAD+ <=> 3-Phospho-D-glyceroyl phosphate + NADH + H+ (R01061, EC 1.2.1.12). Catalysed by glyceraldehyde 3-phosphate dehydrogenase (phosphorylating): 125147583, 125156760, 125167887, GAPDH (125169970); glyceraldehyde-3-phosphate dehydrogenase (phosphorylating), spermatogenic: GAPDHS (125153575).
  D-Glyceraldehyde 3-phosphate + D-Fructose 6-phosphate <=> D-Erythrose 4-phosphate + D-Xylulose 5-phosphate. D-Fructose 6-phosphate + D-Glyceraldehyde 3-phosphate <=> D-Erythrose 4-phosphate + D-Xylulose 5-phosphate (R01067, EC 2.2.1.1). Catalysed by transketolase: TKTL1 (125159422), TKT (125160942), TKTL2 (125163981).
  D-Glyceraldehyde 3-phosphate + Sedoheptulose 7-phosphate <=> D-Xylulose 5-phosphate + D-Ribose 5-phosphate. Sedoheptulose 7-phosphate + D-Glyceraldehyde 3-phosphate <=> D-Ribose 5-phosphate + D-Xylulose 5-phosphate (R01641, EC 2.2.1.1). Catalysed by transketolase: TKTL1, TKT, TKTL2.
  D-Ribose 5-phosphate <=> 5-Phospho-alpha-D-ribose 1-diphosphate. ATP + D-Ribose 5-phosphate <=> AMP + 5-Phospho-alpha-D-ribose 1-diphosphate (R01049, EC 2.7.6.1). Catalysed by ribose-phosphate pyrophosphokinase: 125149213, PRPS2 (125157358), PRPS1 (125157762), PRPS1L1 (125160386).
  D-Ribose 5-phosphate <=> D-Ribulose 5-phosphate (R01056, EC 5.3.1.6). Catalysed by ribose 5-phosphate isomerase A: RPIA (125162007).
  D-Glyceraldehyde 3-phosphate + Sedoheptulose 7-phosphate <=> D-Erythrose 4-phosphate + D-Fructose 6-phosphate. Sedoheptulose 7-phosphate + D-Glyceraldehyde 3-phosphate <=> D-Erythrose 4-phosphate + D-Fructose 6-phosphate (R08575, EC 2.2.1.2). Catalysed by transaldolase: TALDO1 (125176431).
  D-Fructose 6-phosphate <=> D-Fructose 1,6-bisphosphate. D-Fructose 1,6-bisphosphate + H2O <=> D-Fructose 6-phosphate + Orthophosphate (R00762, EC 3.1.3.11). Catalysed by fructose-1,6-bisphosphatase I: FBP2 (125149824), FBP1 (125150326).
  L-2-Aminoadipate <=> 2-Oxoadipate. L-2-Aminoadipate + 2-Oxoglutarate <=> 2-Oxoadipate + L-Glutamate (R01939, EC 2.6.1.39). Catalysed by kynurenine/2-aminoadipate aminotransferase: AADAT (125163383).
  2-Oxoadipate <=> Glutaryl-CoA. 2-Oxoadipate + CoA + NAD+ <=> Glutaryl-CoA + CO2 + NADH + H+ (R01933, EC 1.2.1.-). Catalysed by dihydrolipoyl dehydrogenase: DLD; 2-oxoglutarate dehydrogenase E2 component (dihydrolipoamide succinyltransferase): DLST; 2-oxoadipate dehydrogenase E1 component: DHTKD1 (125171005).

Name of this pathway: Biosynthesis of secondary metabolites - Prionailurus viverrinus (fishing cat)
KEGG pathway pviv01110
